glucose and glucose-1-phosphate degradation in an organism or community that the file does not name
Subsystem of Rectum.out.p_ctg.gfa.seq.fa.len.circular.fa.143 (ParkinsonLab/ChickenGIT_modeling), a genome-scale metabolic model of an organism or community that the file does not name. It holds 5 reactions and 1 gene.

1. alpha-D-Glucose 1-phosphate 1,6-phosphomutase, EC 5.4.2.2, 2.7.5.1
   Glucose-1-phosphate ⇌ D-glucose-6-phosphate  (cytosol)
   Genes: Rectum_out_p_ctg_gfa_seq_fa_len_circular_1515842_1517401

2. D-Ribose 1,5-phosphomutase, EC 5.4.2.2, 2.7.5.1
   Ribose 1-phosphate ⇌ ribose-5-phosphate  (cytosol)
   Genes: Rectum_out_p_ctg_gfa_seq_fa_len_circular_1515842_1517401

3. alpha-D-Hexose 1-phosphate 1,6-phosphomutase, EC 5.4.2.2, 2.7.5.1
   alpha-D-Hexose 1-phosphate ⇌ alpha-D-Hexose 6-phosphate  (cytosol)
   Genes: Rectum_out_p_ctg_gfa_seq_fa_len_circular_1515842_1517401

4. alpha-D-glucose 1,6-phosphomutase, EC 5.4.2.2, 2.7.5.1
   Glucose-1-phosphate ⇌ beta-D-Glucose 6-phosphate  (cytosol)
   Genes: Rectum_out_p_ctg_gfa_seq_fa_len_circular_1515842_1517401

5. D-Ribose 1,5-phosphomutase, EC 5.4.2.2, 2.7.5.1
   Ribose 1-phosphate ⇌ alpha-D-Ribose 5-phosphate  (cytosol)
   Genes: Rectum_out_p_ctg_gfa_seq_fa_len_circular_1515842_1517401